AGORA2 Streptococcus mutans TCI 222: Fructose and mannose metabolism
Organism: Streptococcus mutans TCI 222
13 reactions and 20 genes.

1. Fructose-2, 6-Bisphosphate 2-Phosphatase (FBP26), EC 3.1.3.46
   beta-D-fructofuranose 2,6-bisphosphate(4-) + Water -> D-Fructose 6-phosphate + hydrogenphosphate  (cytosol)
   Genes: KA9_RS0105350
   KEGG R02731; MetaNetX MNXR99466

2. mannitol-1-phosphate 5-dehydrogenase (M1PD), EC 1.1.1.17
   D-Mannitol 1-phosphate + Nicotinamide adenine dinucleotide <-> D-Fructose 6-phosphate + proton + Nicotinamide adenine dinucleotide - reduced  (cytosol)
   Genes: (WP_002271094.1 or KA9_RS0105230) or (WP_002271094.1 or KA9_RS0105230)
   MetaNetX MNXR83262

3. Mannose-6-Phosphate Isomerase (MAN6PI), EC 5.3.1.8
   D-Mannose 6-phosphate <-> D-Fructose 6-phosphate  (cytosol)
   Genes: WP_002271014.1 or KA9_RS0108040
   KEGG R01819; MetaNetX MNXR101382

4. sorbitol-6-phosphate dehydrogenase (SBTPD), EC 1.1.1.140
   Nicotinamide adenine dinucleotide + D-Sorbitol 6-phosphate <-> D-Fructose 6-phosphate + proton + Nicotinamide adenine dinucleotide - reduced  (cytosol)
   Genes: (I6L88_RS07475 or KA9_RS0101310) or (KA9_RS0101310 or I6L88_RS07475)
   MetaNetX MNXR84172

5. Fucokinase (FK), EC 2.7.1.52
   ATP + L-fucose -> ADP + L-Fucose 1-phosphate + proton  (cytosol)
   Genes: KA9_RS0100515 or pfkB or pfkB or KA9_RS0103845
   MetaNetX MNXR99595

6. Hexokinase (D-Mannose:ATP) (HEX4), EC 2.7.1.1, 2.7.1.7
   ATP + D-Mannose -> ADP + proton + D-Mannose 6-phosphate  (cytosol)
   Rhea 11031; KEGG R01326; MetaNetX MNXR95795

7. Alpha-galactosidase (EC 3.2.1.22) (MANA4)
   Water + mannotriose (beta-1,4) <-> D-Galactose + Melibiose  (cytosol)
   Genes: KA9_RS0103885 or WP_002267859.1
   MetaNetX MNXR79744

8. D-Sorbitol Dehydrogenase (D-Fructose Producing) (SBTD_D2), EC 1.1.1.14, 1.1.1.15
   Nicotinamide adenine dinucleotide + D-glucitol -> D-Fructose + proton + Nicotinamide adenine dinucleotide - reduced  (cytosol)
   KEGG R00875; MetaNetX MNXR104283

9. Hexokinase (D-Fructose:ATP) (HEX7), EC 2.7.1.1, 2.7.1.4
   ATP + D-Fructose -> ADP + D-Fructose 6-phosphate + proton  (cytosol)
   Genes: KA9_RS0108045 or WP_002265001.1
   KEGG R00867; MetaNetX MNXR100614

10. Ketohexokinase (KHK), EC 2.7.1.3
   ATP + D-Fructose -> ADP + D-Fructose 1-phosphate + proton  (cytosol)
   Genes: KA9_RS0104995
   Rhea 18148; KEGG R00866; MetaNetX MNXR100936

11. D-Fructose 1-Phosphate D-Glyceraldehyde-3-Phosphate-Lyase (FBA2), EC 4.1.2.13
   D-Fructose 1-phosphate <-> Dihydroxyacetone phosphate + D-Glyceraldehyde  (cytosol)
   Genes: KA9_RS0100440
   Rhea 30854; KEGG R02568; MetaNetX MNXR99460

12. xylose isomerase (XYLI2), EC 5.3.1.5
   D-glucose <-> D-Fructose  (cytosol)
   Genes: WP_002262911.1 or KA9_RS0101305
   MetaNetX MNXR93649

13. salicylaldehyde:NAD+ oxidoreductase (SCALDOR)
   Water + Nicotinamide adenine dinucleotide + Salicylaldehyde <-> 2 proton + Nicotinamide adenine dinucleotide - reduced + Salicylic acid, o-Hydroxybenzoic acid  (cytosol)
   Genes: I6L88_RS04405 or KA9_RS0104355

Genes: KA9_RS0100440, KA9_RS0105350, KA9_RS0100515, pfkB, KA9_RS0103845, KA9_RS0108045, WP_002265001.1, KA9_RS0104995, WP_002271094.1, KA9_RS0105230, WP_002271014.1, KA9_RS0108040, KA9_RS0103885, WP_002267859.1, I6L88_RS07475, KA9_RS0101310, I6L88_RS04405, KA9_RS0104355, WP_002262911.1, KA9_RS0101305